Arginine and proline metabolism in an organism or community that the file does not name
Subsystem of GCF_001424045 (apachecolab/GEM-Generation-Pipeline), a genome-scale metabolic model of an organism or community that the file does not name. It holds 41 reactions and 41 genes.
The model file names no subsystems; reactions are grouped by the subsystem or pathway that their identifiers have in BiGG, VMH, KEGG or MetaCyc, so a group may be only a fragment of its pathway.

- N2-Acetyl-L-ornithine + H2O -> Acetate + Ornithine in the cytosol. Acetylornithine deacetylase (EC 3.5.1.14, 3.5.1.16), encoded by WP_062595649.1 or WP_062595698.1.
- Carbamoyl phosphate + Ornithine <-> L-Citrulline + H+ + Phosphate in the cytosol. Ornithine carbamoyltransferase (EC 2.1.3.3), encoded by WP_062595191.1.
- L-Aspartate + ATP + L-Citrulline -> AMP + N(omega)-(L-Arginino)succinate + H+ + Diphosphate in the cytosol. Argininosuccinate synthase (EC 6.3.4.5), encoded by WP_062596348.1.
- N(omega)-(L-Arginino)succinate <-> L-Arginine + Fumarate in the cytosol. Argininosuccinate lyase (EC 4.3.2.1), encoded by WP_062595668.1.
- L-Arginine + Pyruvate <-> 2-Oxoarginine + L-Alanine in the cytosol. L Arginine pyruvate transaminase (EC 2.6.1.84), encoded by WP_200943887.1.
- 2-Oxoarginine + H+ -> CO2 + 4-Guanidinobutanal in the cytosol. Oxoarginine decarboxylase (EC 4.1.1.75), no gene assigned.
- 4-Guanidinobutanal + H2O + NAD+ -> 4 Guanidinobutanoate + 2 H+ + NADH in the cytosol. 4 Guanidinobutanoate (EC 1.2.1.54), encoded by WP_062594398.1.
- 4 Guanidinobutanoate + H2O -> 4-Aminobutanoate + Urea in the cytosol. 4-Guanidinobutanoate amidinohydrolase (EC 3.5.3.7), encoded by WP_062595328.1 or WP_062596326.1.
- 4-Aminobutanoate + 2-Oxoglutarate -> L-Glutamate + Succinic semialdehyde in the cytosol. 4-aminobutyrate transaminase (EC 2.6.1.19), encoded by WP_062595192.1 or WP_062596285.1.
- Acetyl-CoA + L-Glutamate -> N-Acetyl-L-glutamate + CoA + H+ in the cytosol. N-acetylglutamate synthase (EC 2.3.1.1), encoded by WP_062595649.1 or WP_062596533.1.
- N-Acetyl-L-glutamate + ATP -> N-Acetyl-L-glutamyl 5-phosphate + ADP in the cytosol. Acetylglutamate kinase (EC 2.7.2.8), encoded by WP_062595231.1.
- N-Acetyl-L-glutamate 5-semialdehyde + NADP+ + Phosphate <-> N-Acetyl-L-glutamyl 5-phosphate + H+ + NADPH in the cytosol. N-acetyl-g-glutamyl-phosphate reductase (EC 1.2.1.38), encoded by WP_062596675.1.
- N2-Acetyl-L-ornithine + 2-Oxoglutarate <-> N-Acetyl-L-glutamate 5-semialdehyde + L-Glutamate in the cytosol. Acetylornithine transaminase (EC 2.6.1.11), encoded by WP_062595192.1 or WP_062596285.1.
- ATP + L-Glutamate -> ADP + L-Glutamate 5-phosphate in the cytosol. Glutamate 5-kinase (EC 2.7.2.11), encoded by WP_062593667.1.
- L-Glutamate 5-phosphate + H+ + NADPH -> L-Glutamate 5-semialdehyde + NADP+ + Phosphate in the cytosol. Glutamate-5-semialdehyde dehydrogenase (EC 1.2.1.41), encoded by WP_062593666.1.
- 2-Oxoglutarate + Ornithine <-> L-Glutamate 5-semialdehyde + L-Glutamate in the cytosol. Ornithine transaminase (EC 2.6.1.13), encoded by WP_062595192.1.
- H2O + NAD+ + Succinic semialdehyde -> 2 H+ + NADH + Succinate in the cytosol. Succinate-semialdehyde dehydrogenase (NAD) (EC 1.2.1.16, 1.2.1.24), encoded by WP_062593349.1 or WP_062596284.1 or WP_062597299.1.
- H2O + NADP+ + Succinic semialdehyde -> 2 H+ + NADPH + Succinate in the cytosol. Succinate-semialdehyde dehydrogenase (NADP) (EC 1.2.1.16, 1.2.1.79), encoded by WP_062593349.1 or WP_062596284.1 or WP_062597298.1 or WP_062597299.1.
- Ornithine <-> Ammonium + L-Proline in the cytosol. Ornithine cyclodeaminase (EC 4.3.1.12), encoded by WP_062596067.1.
- FAD + L-Proline -> 1-Pyrroline-5-carboxylate + FADH2 + H+ in the cytosol. Proline dehydrogenase (EC 1.5.-.-, 1.5.99.8), encoded by WP_062595222.1.
- 1-Pyrroline-5-carboxylate + 2 H2O + NAD+ -> L-Glutamate + H+ + NADH in the cytosol. 1-pyrroline-5-carboxylate dehydrogenase (EC 1.2.1.88, 1.5.1.12), encoded by WP_062595222.1.
- 1-Pyrroline-5-carboxylate + 2 H+ + NADPH -> NADP+ + L-Proline in the cytosol. Pyrroline-5-carboxylate reductase (EC 1.5.1.2), encoded by WP_082476839.1.
- L-Proline + Ubiquinone-8 -> 1-Pyrroline-5-carboxylate + H+ + Ubiquinol-8 in the cytosol. Proline dehydrogenase (q8), encoded by WP_062595222.1.
- L-Proline <-> D-Proline + H+ in the cytosol. PROR, encoded by WP_062591679.1 or WP_062595220.1.
- H+ + Ornithine -> CO2 + Putrescine in the cytosol. Ornithine Decarboxylase (EC 4.1.1.17), encoded by WP_062595895.1.
- Acetyl-CoA + Putrescine -> N Acetylputrescine + CoA + H+ in the cytosol. Putrescine acetyltransferase (EC 2.3.1.57), encoded by WP_062594554.1.
- N Acetylputrescine + H2O + O2 -> Hydrogen peroxide + N4 Acetylaminobutanal + Ammonium in the cytosol. N acetylputrescine oxygen oxireductase  deaminating (EC 1.4.3.4), no gene assigned.
- H2O + N4 Acetylaminobutanal + NAD+ -> 4 Acetamidobutanoate + 2 H+ + NADH in the cytosol. N4 AcetylaminobutanalNAD oxidoreductase (EC 1.2.1.3), encoded by WP_062591749.1 or WP_062592232.1 or WP_062594398.1 or WP_062597255.1.
- 2-Oxoglutarate + Putrescine -> 4-Aminobutanal + L-Glutamate in the cytosol. Putrescine Transaminase (EC 2.6.1.29, 2.6.1.82), encoded by WP_062594446.1 or WP_062596528.1.
- 4-Aminobutanal + H2O + NAD+ -> 4-Aminobutanoate + 2 H+ + NADH in the cytosol. Aminobutyraldehyde dehydrogenase (EC 1.2.1.-, 1.2.1.19, 1.2.1.3), encoded by WP_062591749.1 or WP_062592232.1 or WP_062594398.1 or WP_062596112.1 or WP_062597255.1 or WP_062597298.1.
- S-Adenosylmethioninamine + Putrescine -> 5-Methylthioadenosine + H+ + Spermidine in the cytosol. Spermidine synthase (EC 2.5.1.16), no gene assigned.
- 5-Methylthioadenosine + H2O -> 5-Methylthio-D-ribose + Adenine in the cytosol. Methylthioadenosine nucleosidase (EC 3.2.2.16, 3.2.2.9), encoded by WP_062595584.1.
- 5-Methylthio-D-ribose + ATP -> 5-Methylthio-5-deoxy-D-ribose 1-phosphate + ADP + H+ in the cytosol. 5-methylthioribose kinase (EC 2.7.1.100), no gene assigned.
- 5-Methylthio-5-deoxy-D-ribose 1-phosphate <-> 5-Methylthio-5-deoxy-D-ribulose 1-phosphate in the cytosol. 5-methylthioribose-1-phosphate isomerase (EC 5.3.1.23), no gene assigned.
- S-Adenosyl-L-methionine + H+ -> S-Adenosylmethioninamine + CO2 in the cytosol. Adenosylmethionine decarboxylase (EC 4.1.1.50), no gene assigned.
- Agmatine + H2O -> Putrescine + Urea in the cytosol. Agmatinase (EC 3.5.3.11), encoded by WP_062596674.1.
- H2O + L-Prolinylglycine -> Glycine + L-Proline in the cytosol. Aminopeptidase (pro-gly), encoded by WP_062594733.1 or WP_062594851.1 or WP_082477231.1.
- 2 ATP + L-Glutamine + H2O + Bicarbonate -> 2 ADP + Carbamoyl phosphate + L-Glutamate + 2 H+ + Phosphate in the cytosol. Carbamoyl-phosphate synthase (glutamine-hydrolysing) (EC 6.3.5.5), encoded by WP_062592301.1 or WP_062593332.1 or (WP_062592301.1 and WP_062593332.1).
- L 1 Pyrroline 3 hydroxy 5 carboxylate + 2 H+ + NADPH <-> Trans 4 Hydroxy L proline + NADP+ in the cytosol. L hydroxyproline reductase  NADP (EC 1.5.1.12, 1.5.1.2), no gene assigned.
- L 1 Pyrroline 3 hydroxy 5 carboxylate + 2 H2O + NAD+ -> L erythro 4 Hydroxyglutamate + H+ + NADH in the cytosol. L-1-pyrroline-3-hydroxy-5-carboxylate dehydrogenase (EC 1.2.1.88, 1.5.1.12), no gene assigned.
- 2-Oxoglutarate + L erythro 4 Hydroxyglutamate -> 4 Hydroxy 2 oxoglutarate + L-Glutamate in the cytosol. L erythro 4 Hydroxyglutamate2 oxoglutarate aminotransferase (EC 2.6.1.23), encoded by WP_062592276.1 or WP_200943887.1.

Genes: WP_062595192.1, WP_062596285.1, WP_062591749.1, WP_062592232.1, WP_062594398.1, WP_062596112.1, WP_062597255.1, WP_062597298.1, WP_062595231.1, WP_062595649.1, WP_062596533.1, WP_062595698.1, WP_062596674.1, WP_062596675.1, WP_062594733.1, WP_062594851.1, WP_082477231.1, WP_062595668.1, WP_062596348.1, WP_200943887.1, WP_062592301.1, WP_062593332.1, WP_062592276.1, WP_062593666.1, WP_062593667.1, WP_062595328.1, WP_062596326.1, WP_062595584.1, WP_062595191.1, WP_062596067.1, WP_062595895.1, WP_062595222.1, WP_082476839.1, WP_062591679.1, WP_062595220.1, WP_062594554.1, WP_062594446.1, WP_062596528.1, WP_062593349.1, WP_062596284.1, WP_062597299.1